De Novo Triacylglycerol Biosynthesis TG(22:0/22:1(13Z)/20:3(5Z,8Z,11Z)) (PW171291)

Organism: Rattus norvegicus
Category: Metabolic
Propagated by homology from PW020646

Reactions among these elements:
1. Dihydroxyacetone phosphate + NADH => Glycerol 3-phosphate + NAD; catalyst: Glycerol-3-phosphate dehydrogenase [NAD(+)], cytoplasmic
2. Docosanoyl-CoA + Glycerol 3-phosphate => Coenzyme A + LysoPA(22:0/0:0); catalyst: Glycerol-3-phosphate acyltransferase (Gpat2)
3. LysoPA(22:0/0:0) + Erucoyl-CoA => Coenzyme A + PA(22:0/22:1(13Z)); catalyst: 1-Acyl-sn-glycerol-3-phosphate acyltransferase
4. PA(22:0/22:1(13Z)) + Water => DG(22:0/22:1(13Z)/0:0) + Phosphate; catalyst: Phosphatidate phosphatase
5. DG(22:0/22:1(13Z)/0:0) + Meadoyl-CoA => TG(22:0/22:1(13Z)/20:3(5Z,8Z,11Z)) + Coenzyme A; catalyst: Diacylglycerol O-acyltransferase

Proteins:
Glycerol-3-phosphate dehydrogenase [NAD(+)], cytoplasmic (Gpd1, Q5I0F4)

Metabolites:
Coenzyme A; DG(22:0/22:1(13Z)/0:0); Dihydroxyacetone phosphate; Docosanoyl-CoA; Erucoyl-CoA; Glycerol 3-phosphate; Hydrogen Ion; LysoPA(22:0/0:0); Meadoyl-CoA; NAD; NADH; PA(22:0/22:1(13Z)); Phosphate; TG(22:0/22:1(13Z)/20:3(5Z,8Z,11Z)); Water

Description:
A triglyceride (TG, triacylglycerol, TAG, or triacylglyceride) is an ester derived from glycerol and three fatty acids. Triglycerides are the main constituents of body fat in humans and other animals, as well as vegetable fat. They are also present in the blood to enable the bidirectional transference of adipose fat and blood glucose from the liver, and are a major component of human skin oils. (Wikipedia) De novo biosynthesis of triglycerides is also known as the phosphatidic acid pathway, and it is mainly associated with the liver and adipose tissue. All membrane-localized enzymes are coloured dark green in the image. First, dihydroxyacetone phosphate (or glycerone phosphate) from glycolysis is used by the cytosolic enzyme glycerol-3-phosphate dehydrogenase [NAD(+)] to synthesize sn-glycerol 3-phosphate. Second, the mitochondrial outer membrane enzyme glycerol-3-phosphate acyltransferase esterifies an acyl-group to the sn-1 position of sn-glycerol 3-phosphate to form 1-acyl-sn-glycerol 3-phosphate (lysophosphatidic acid or LPA). The next three steps are localized to the endoplasmic reticulum membrane. The enzyme 1-acyl-sn-glycerol-3-phosphate acyltransferase converts LPA into phosphatidic acid (1,2-diacyl-sn-glycerol 3-phosphate) by esterifying an acyl-group to the sn-2 position of the glycerol backbone. Next, magnesium-dependent phosphatidate phosphatase catalyzes the conversion of phosphatidic acid into diacylglycerol. Last, the enzyme diacylglycerol O-acyltransferase synthesizes triacylglycerol from diacylglycerol and a fatty acyl-CoA.